Model Exported from COBRA Toolbox (ashi198/GSMM_internship): Novobiocin biosynthesis
Organism: an organism or community that the file does not name
8 reactions and 9 genes.

reaction | equation | compartment | EC | gene rule | PMID
L-tyrosine:2-oxoglutarate aminotransferase | 2-Oxoglutarate + L-Tyrosine ⇌ L-Glutamate + 3-(4-Hydroxyphenyl)pyruvate | unknownCompartment1 | - | WP_017110067.1 or WP_102299537.1 or WP_017108210.1 or WP_065105784.1 or WP_102295757.1 | -
prephenate:NAD+ oxidoreductase(decarboxylating) | NAD+ + Prephenate ⇌ NADH + CO2 + H+ + 3-(4-Hydroxyphenyl)pyruvate | unknownCompartment1 | - | WP_017111055.1 or WP_102299865.1 | -
L-proline:[peptidyl-carrier protein] ligase (AMP-forming) | ATP + L-Proline + Peptidyl-carrier protein ⇌ Diphosphate + AMP + L-Prolyl-[pcp] | unknownCompartment1 | - | WP_102298739.1 | -
rxn07156 | beta-Hydroxy-L-tyrosyl-[pcp] ⇌ beta-Keto-L-tyrosyl-[pcp] | unknownCompartment1 | - | WP_029223568.1 | -
rxn04591 | 3-Dimethylallyl-4-hydroxybenzoate + 3-Amino-4,7-dihydroxy-8-chlorocoumarin ⇌ Chlorobiocic acid | unknownCompartment1 | - | WP_102298739.1 | -
rxn04592 | ATP + 3-Amino-4,7-dihydroxycoumarin + 3-Methylpyrrole-2,4-dicarboxylic acid ⇌ Diphosphate + AMP + 5-[[(4,7-Dihydroxy-2-oxo-2H-1-benzopyran-3-yl)amino]carbonyl]-4-methyl-1H-pyrrole-3-carboxylate | unknownCompartment1 | - | WP_102298739.1 | -
rxn04593 | ATP + 2 S-Adenosyl-L-methionine + 3-Amino-4,7-dihydroxycoumarin + 5-[[(4,7-Dihydroxy-2-oxo-2H-1-benzopyran-3-yl)amino]carbonyl]-4-methyl-1H-pyrrole-3-carboxylate ⇌ Diphosphate + AMP + 2 S-Adenosyl-L-homocysteine + Coumermic acid | unknownCompartment1 | - | WP_102298739.1 | -
3-dimethylallyl-4-hydroxybenzoate:3-amino-4,7-dihydroxycoumarin ligase (AMP-forming) | ATP + 3-Dimethylallyl-4-hydroxybenzoate + 3-Amino-4,7-dihydroxycoumarin ⇌ Diphosphate + AMP + 8-Demethylnovobiocic acid | unknownCompartment1 | - | WP_102298739.1 | -